AGORA2 Bifidobacterium breve MCC 1605: Cholesterol metabolism
Organism: Bifidobacterium breve MCC 1605
3 reactions and 1 gene.

1. Dimethylallyltranstransferase, EC 2.5.1.1
   Dimethylallyl diphosphate + Isopentenyl diphosphate → Geranyl diphosphate + Diphosphate  (cytosol)
   Genes: unknown gene and BBM1605_RS07480 and unknown genes

2. Geranyltranstransferase, EC 2.5.1.10
   Geranyl diphosphate + Isopentenyl diphosphate → Farnesyl diphosphate + Diphosphate  (cytosol)
   Genes: BBM1605_RS07480 and unknown genes

3. Farnesyltranstransferase, EC 2.5.1.29
   Farnesyl diphosphate + Isopentenyl diphosphate → 2-trans,6-trans,10-trans-geranylgeranyl diphosphate(3-) + Diphosphate  (cytosol)
   Genes: BBM1605_RS07480